Terpenoid backbone biosynthesis in Gardnerella pickettii 00703Bmash
Subsystem of 698958.3 (emmamglass/Gardnerella_Pangenome), a genome-scale metabolic model of Gardnerella pickettii 00703Bmash. It holds 10 reactions and 7 genes.
The model file names no subsystems; reactions are grouped by the subsystem or pathway that their identifiers have in BiGG, VMH, KEGG or MetaCyc, so a group may be only a fragment of its pathway.
The model names genes by KEGG entries, such as stri:C7M71_006460. These are probably homologs, not this organism's own genes.

1. CAAX protease, EC 3.4.22.-, 3.4.24.84
   S-Farnesyl protein + H2O <-> Peptide + Protein C-terminal S-farnesyl-L-cysteine  (cytosol)
   Genes: stri:C7M71_006460

2. Hydroxymethylglutaryl-Coa Reductase, EC 1.1.1.88
   Mevalonic acid + 2 NAD + CoA <-> HMG-CoA + 2 NADH + 2 H+  (cytosol)
   Genes: gvh:HMPREF9231_0431

3. Atp:(R)-5-Diphosphomevalonate Carboxy-Lyase (Adding Atp; Isopentenyl-Diphosphate-Forming), EC 4.1.1.33
   5-diphosphomevalonate + ATP -> Isopentenyldiphosphate + ADP + Phosphate + CO2  (cytosol)
   Genes: gvg:HMPREF0421_21152

4. Di-Trans,Poly-Cis-Decaprenyl-Diphosphate:Isopentenyl-Diphosphate, EC 2.5.1.31
   7 Isopentenyldiphosphate + trans,trans,cis-Geranylgeranyl diphosphate -> 7 PPi + 7 H+ + Bactoprenyl diphosphate  (cytosol)
   Genes: gvg:HMPREF0421_20508

5. Isopentenylpyrophosphate Isomerase, EC 5.3.3.2
   Isopentenyldiphosphate <-> DMAPP  (cytosol)
   Genes: gvg:HMPREF0421_21151

6. (2E,6E)-farnesyl diphosphate synthetase, EC 2.5.1.1
   Isopentenyldiphosphate + DMAPP -> PPi + H+ + Geranyldiphosphate  (cytosol)
   Genes: gvh:HMPREF9231_0947

7. (2E,6E)-farnesyl diphosphate synthase, EC 2.5.1.10
   Geranyldiphosphate + Isopentenyldiphosphate -> Farnesyldiphosphate + PPi + H+  (cytosol)
   Genes: gvh:HMPREF9231_0947

8. Trans,Trans-Farnesyl-Diphosphate:Isopentenyl-Diphosphate Farnesyltranstransferase, EC 2.5.1.29
   Isopentenyldiphosphate + Farnesyldiphosphate -> Geranylgeranyl diphosphate + PPi + H+  (cytosol)
   Genes: gvh:HMPREF9231_0947

9. (E)-4-hydroxy-3-methylbut-2-en-1-yl diphosphate reductase, EC 1.17.1.2
   1-Hydroxy-2-methyl-2-butenyl 4-diphosphate + NADH + H+ -> DMAPP + H2O + NAD  (cytosol)
   Genes: tfr:BR63_04245

10. (E)-4-hydroxy-3-methylbut-2-en-1-yl diphosphate reductase, EC 1.17.1.2
   NADPH + H+ + 1-Hydroxy-2-methyl-2-butenyl 4-diphosphate -> H2O + NADP + Isopentenyldiphosphate  (cytosol)
   Genes: tfr:BR63_04245